One subsystem of Snodgrassella_alvi_wkB2GF (mSoraya/microbial_interactions), a genome-scale metabolic model of Snodgrassella alvi wkB2: 13 reactions and 14 genes.
The model file names no subsystems; reactions are grouped by the subsystem or pathway that their identifiers have in BiGG, VMH, KEGG or MetaCyc, so a group may be only a fragment of its pathway.

reaction | equation | compartment | EC | gene rule | PMID
Acetyl-CoA C-acetyltransferase | 2 Acetyl-CoA ⇌ Acetoacetyl-CoA + CoA | cytosol | 2.3.1.9 | SALWKB2_RS08835 | -
Acetyl-CoA C-acyltransferase (butanoyl-CoA) (r) | Acetyl-CoA + Butanoyl-CoA ⇌ 3-Oxohexanoyl-CoA + CoA | cytosol | 2.3.1.9 | - | -
Acetyl-CoA C-acyltransferase (dodecanoyl-CoA) (r) | Acetyl-CoA + Dodecanoyl-CoA (n-C12:0CoA) ⇌ 3-Oxotetradecanoyl-CoA + CoA | cytosol | 2.3.1.9 | - | -
Acetyl-CoA carboxylase | Acetyl-CoA + ATP + Bicarbonate → ADP + H+ + Malonyl-CoA + Phosphate | cytosol | 6.4.1.2 | SALWKB2_RS08000 and accB and accC and accD | -
Malonyl-CoA-ACP transacylase | Acyl carrier protein + Malonyl-CoA ⇌ CoA + Malonyl-[acyl-carrier protein] | cytosol | 2.3.1.86 | fabD or (fabD and acpP) | -
Fatty acid biosynthesis (n-C12:0) | Acetoacetyl-ACP + 14 H+ + 4 Malonyl-[acyl-carrier protein] + 10 NADPH → 4 Acyl carrier protein + 4 CO2 + Dodecanoyl-ACP (n-C12:0ACP) + 5 H2O + 10 NADP+ | cytosol | - | fabZ and fabI and fabG and fabF | -
Acetyl-CoA ACP transacylase | Acyl carrier protein + Acetyl-CoA ⇌ Acetyl-ACP + CoA | cytosol | 2.3.1.86 | SALWKB2_RS02240 or SALWKB2_RS02255 or SALWKB2_RS08975 or fabF or (SALWKB2_RS08975 and acpP) | -
Beta-ketoacyl-ACP synthase | Acetyl-ACP + H+ + Malonyl-[acyl-carrier protein] → Acyl carrier protein + Acetoacetyl-ACP + CO2 | cytosol | 2.3.1.86 | SALWKB2_RS02240 or SALWKB2_RS02255 or SALWKB2_RS08975 or fabF | -
Fatty acid biosynthesis (n-C14:0) | Acetoacetyl-ACP + 17 H+ + 5 Malonyl-[acyl-carrier protein] + 12 NADPH → 5 Acyl carrier protein + 5 CO2 + 6 H2O + Myristoyl-ACP (n-C14:0ACP) + 12 NADP+ | cytosol | - | fabZ and fabI and fabG and fabF | -
Fatty acid biosynthesis (n-C16:0) | Acetoacetyl-ACP + 20 H+ + 6 Malonyl-[acyl-carrier protein] + 14 NADPH → 6 Acyl carrier protein + 6 CO2 + 7 H2O + 14 NADP+ + Palmitoyl-ACP (n-C16:0ACP) | cytosol | - | fabZ and fabI and fabG and fabF | -
3-hydroxy-myristoyl-ACP synthesis | Dodecanoyl-ACP (n-C12:0ACP) + 2 H+ + Malonyl-[acyl-carrier protein] + NADPH → (R)-3-Hydroxytetradecanoyl-[acyl-carrier protein] + Acyl carrier protein + CO2 + NADP+ | cytosol | - | fabG and fabF | -
Beta-ketoacyl-ACP synthase (2) | Acetyl-CoA + H+ + Malonyl-[acyl-carrier protein] → Acetoacetyl-ACP + CO2 + CoA | cytosol | 2.3.1.180 | SALWKB2_RS02240 or SALWKB2_RS08975 or fabF | -
Malonyl-ACP decarboxylase | H+ + Malonyl-[acyl-carrier protein] → Acetyl-ACP + CO2 | cytosol | 4.1.1.87 | SALWKB2_RS02240 or SALWKB2_RS02255 or SALWKB2_RS08975 or fabF | -

Subsystem: Membrane Lipid Metabolism